Folate Metabolism in Thermotoga maritima MSB8
Subsystem of iTZ479_v2 (SBGlab/SBG_GEMs), a genome-scale metabolic model of Thermotoga maritima MSB8. It holds 21 reactions and 14 genes.

1. 4-amino-4-deoxychorismate synthase, EC 2.6.1.85
   chorismate + L-Glutamine => 4-amino-4-deoxychorismate + L-Glutamate  (cytoplasm)

2. 4-aminobenzoate synthase, EC 4.1.3.38
   4-amino-4-deoxychorismate => 4-Aminobenzoate + H+ + Pyruvate  (cytoplasm)

3. dihydropteroate synthase, EC 2.5.1.15
   2-Amino-4-hydroxy-6-hydroxymethyl-7,8-dihydropteridine diphosphate + 4-Aminobenzoate => Dihydropteroate + Diphosphate  (cytoplasm)
   Genes: TM_0040

4. dihydrofolate synthase, EC 6.3.2.12, 6.3.2.17
   ATP + Dihydropteroate + L-Glutamate => ADP + 7,8-Dihydrofolate + H+ + Phosphate  (cytoplasm)
   Genes: TM_0166

5. dihydrofolate reductase, EC 1.5.1.3
   7,8-Dihydrofolate + H+ + NADPH <=> NADP+ + 5,6,7,8-Tetrahydrofolate  (cytoplasm)
   Genes: TM_1641

6. folylpolyglutamate synthetase TM, EC 6.3.2.17
   4 ATP + 4 L-Glutamate + 5,6,7,8-Tetrahydrofolate <=> 4 ADP + 4 H+ + 4 Phosphate + Tetrahydrofolyl-[Glu](2)  (cytoplasm)
   Genes: TM_0166

7. formate-tetrahydrofolate ligase
   ATP + Formate + 5,6,7,8-Tetrahydrofolate <=> 10-Formyltetrahydrofolate + ADP + Phosphate  (cytoplasm)
   Genes: TM_1766

8. methenyltetrahydrofolate cyclohydrolase, EC 1.5.1.15, 3.5.4.9
   H2O + 5,10-Methenyltetrahydrofolate <=> 10-Formyltetrahydrofolate + H+  (cytoplasm)
   Genes: TM_1767

9. formimidoyltransferase cyclodeaminase
   5-Formiminotetrahydrofolate + L-Glutamate <=> N-Formimidoyl-L-glutamate + H+ + 5,6,7,8-Tetrahydrofolate  (cytoplasm)
   Genes: TM_0843

10. 5-Formyltetrahydrofolate, EC 2.1.2.5
   5-Formyltetrahydrofolate + L-Glutamate + H+ => N-Formyl-L-glutamate + 5,6,7,8-Tetrahydrofolate  (cytoplasm)
   Genes: TM_0843

11. formimidoyltransferase cyclodeaminase reversible, EC 4.3.1.4
   5-Formiminotetrahydrofolate + 2 H+ <=> 5,10-Methenyltetrahydrofolate + Ammonium  (cytoplasm)
   Genes: TM_1560

12. methylenetetrahydrofolate dehydrogenase (NADP), EC 1.5.1.5
   5,10-Methylenetetrahydrofolate + NADP+ <=> 5,10-Methenyltetrahydrofolate + NADPH  (cytoplasm)
   Genes: TM_1767

13. glycine cleavage system, cytosol, EC 1.4.4.2, 1.8.1.4, 2.1.2.10
   CO2 + 5,10-Methylenetetrahydrofolate + NADH + Ammonium => Glycine + NAD+ + 5,6,7,8-Tetrahydrofolate  (cytoplasm)
   Genes: TM_0211

14. GTP cyclohydrolase I, EC 3.5.4.16
   GTP + H2O => 2-Amino-4-hydroxy-6-(erythro-1,2,3-trihydroxypropyl)dihydropteridine triphosphate + Formate + H+  (cytoplasm)
   Genes: TM_0039

15. alkaline phosphatase (Dihydroneopterin), EC 3.1.3.1
   2-Amino-4-hydroxy-6-(erythro-1,2,3-trihydroxypropyl)dihydropteridine triphosphate + 3 H2O => Dihydroneopterin + 2 H+ + 3 Phosphate  (cytoplasm)
   Genes: TM_0156

16. dihydroneopterin aldolase
   Dihydroneopterin => 2-Amino-4-hydroxy-6-hydroxymethyl-7,8-dihydropteridine + Glycolaldehyde + H+  (cytoplasm)

17. 2-amino-4-hydroxy-6-hydroxymethyldihydropteridine diphosphokinase
   2-Amino-4-hydroxy-6-hydroxymethyl-7,8-dihydropteridine + ATP => 2-Amino-4-hydroxy-6-hydroxymethyl-7,8-dihydropteridine diphosphate + AMP + H+  (cytoplasm)
   Genes: TM_0041

18. Dihydroneopterin triphosphate pyrophosphatase, EC 3.6.1.67
   2-Amino-4-hydroxy-6-(erythro-1,2,3-trihydroxypropyl)dihydropteridine triphosphate + H2O => Dihydroneopterin monophosphate + H+ + Diphosphate  (cytoplasm)
   Genes: TM_0317

19. Dihydroneopterin monophosphate dephosphorylase, EC 3.6.1, 3.6.1.-
   Dihydroneopterin monophosphate + H2O => Dihydroneopterin + Phosphate  (cytoplasm)
   Genes: TM_0317

20. 6-pyruvoyltetrahydropterin synthase, EC 4.2.3.12
   2-Amino-4-hydroxy-6-(erythro-1,2,3-trihydroxypropyl)dihydropteridine triphosphate => 6-Pyruvoyl-5,6,7,8-tetrahydropterin + Inorganic triphosphate  (cytoplasm)
   Genes: TM_0038

21. 5,10-methylenetetrahydrofolate reductase (NADH) reversible, EC 1.5.1.20
   2 H+ + 5,10-Methylenetetrahydrofolate + NADH <=> 5-Methyltetrahydrofolate + NAD+  (cytoplasm)
   Genes: TM_0270